One subsystem of haemobos (tomstoten/bionetwork_project), a genome-scale metabolic model of an organism or community that the file does not name: 48 reactions.
The model file names no subsystems; reactions are grouped by the subsystem or pathway that their identifiers have in BiGG, VMH, KEGG or MetaCyc, so a group may be only a fragment of its pathway.

1. phosphatidyl-1D-myo-insoitol nuclear transport, yeast-specific
   1-Phosphatidyl-myo-inositol [extracellular] ⇌ 1-Phosphatidyl-myo-inositol [cytosol]

2. glycerophoglycerol transport via diffusion (extracellular to periplasm)
   Glycerophosphoglycerol [extracellular] ⇌ Glycerophosphoglycerol [cytosol]

3. rxn11093
   2 H+ [extracellular] + FADH2 [extracellular] + mql7 [extracellular] ⇌ FAD [cytosol] + 2 H+ [cytosol] + Menaquinol [cytosol]

4. phosphatidylserine mitochondrial  transport, yeast-specific
   ps_BS [extracellular] ⇌ ps_BS [cytosol]

5. fatty acid peroxisomal transport
   hexacosanoate [extracellular] ⇌ hexacosanoate [cytosol]

6. JM_Cre_627
   ADP [cytosol] + Glycine [cytosol] → Glycine [extracellular] + ATP [cytosol]

7. Aminomethyltransferase, mitochondrial
   NAD [cytosol] + Glycine [extracellular] + Tetrahydrofolate [extracellular] ⇌ NADH [cytosol] + CO2 [cytosol] + NH3 [cytosol] + 5-10-Methylenetetrahydrofolate [cytosol]

8. Cotransport of L-leucine and H+
   2 L-Leucine [extracellular] + 2 H+ [extracellular] ⇌ 2 H+ [cytosol] + 2 L-Leucine [cytosol]

9. GTP/GDP translocase, mitochondrial (electroneutral)
   H+ [extracellular] ⇌ GDP [cytosol] + GTP [cytosol] + H+ [cytosol]

10. Tetrathionate Reductase
   Tetrathionate [extracellular] + methymenaquinol 7 [extracellular] ⇌ methylmenaquinone 7 [cytosol] + 2 H2S2O3 [cytosol]

11. Tetrathionate Reductase
   2 H+ [extracellular] + Tetrathionate [extracellular] + mql7 [extracellular] ⇌ 2 H+ [cytosol] + 2 H2S2O3 [cytosol] + Menaquinone 7 [cytosol]

12. Co(III) Reductase: S. oneidensis
   2 Co3+ [extracellular] + mql7 [extracellular] ⇌ Menaquinone 7 [cytosol] + 2 H+ [cytosol] + 2 Co2+ [cytosol]

13. Rxnbwi-115367.Ce
   Co2+ [extracellular] + H2O [extracellular] + ATP [cytosol] ⇌ ADP [cytosol] + Phosphate [cytosol] + H+ [cytosol] + Co2+ [cytosol]

14. Manganese oxide reductase
   Manganese(IV) oxide [extracellular] + 2 H+ [extracellular] + methymenaquinol 7 [extracellular] ⇌ 2 H2O [cytosol] + Mn2+ [cytosol] + methylmenaquinone 7 [cytosol]

15. manganese transport in via proton symport, EC 2.A.55.-.-
   Mn2+ [extracellular] + H+ [extracellular] ⇌ Mn2+ [cytosol] + H+ [cytosol]

16. Fe (III) Reductase (methylmenaquinone 7: 2H per 2 e-)
   2 fe3 [extracellular] + methymenaquinol 7 [extracellular] ⇌ 2 H+ [cytosol] + 2 Fe2+ [cytosol] + methylmenaquinone 7 [cytosol]

17. Intracellular_FADH2_transport
   FADH2 [extracellular] ⇌ FADH2 [cytosol]

18. calcium (Ca+2) transport via diffusion (extracellular to periplasm)
   Ca2+ [extracellular] ⇌ Ca2+ [cytosol]

19. Dipeptide transport (met-ala)
   L-met-L-ala [extracellular] ⇌ L-met-L-ala [cytosol]

20. Dipeptide transport (gly-asn)
   gly-L-asn [extracellular] ⇌ gly-L-asn [cytosol]

21. rxn11316
   3-Methyl-2-oxobutanoate [extracellular] ⇌ 3-Methyl-2-oxobutanoate [cytosol]

22. ATP-dependent permease AUS1
   Episterol [extracellular] ⇌ Episterol [cytosol]

23. magnesium (Mg+2) transport via diffusion (extracellular to periplasm), EC 1.A.35.-.-
   Mg [extracellular] ⇌ Mg [cytosol]

24. Cotransport of L-histidine and H+
   2 H+ [extracellular] + 2 L-Histidine [extracellular] ⇌ 2 H+ [cytosol] + 2 L-Histidine [cytosol]

25. rxn11327
   Histidine [extracellular] + H+ [extracellular] ⇌ H+ [cytosol] + L-Histidine [cytosol]

26. Nitrogen exchange, diffusion
   N2 [extracellular] ⇌ N2 [cytosol]

27. Mitochondrial thiamine pyrophosphate carrier 1
   TPP [extracellular] ⇌ TPP [cytosol]

28. 3Mop Reversible Trasport
   3MOP [extracellular] ⇌ 3MOP [cytosol]

29. Light_rxn_1
   2 NADPH [cytosol] + O2 [cytosol] + 14 H+ [cytosol] → 2 H2O [extracellular] + 2 NADP [cytosol] + 12 H+ [extracellular]

30. Hypoxanthine transport via diffusion (extracellular to periplasm)
   HYXN [extracellular] ⇌ HYXN [cytosol]

31. Transport of dethiobiotin, mitochondrial
   Dethiobiotin [extracellular] ⇌ Dethiobiotin [cytosol]

32. electrogenic potassium:proton antiport
   2 H+ [extracellular] + K+ [extracellular] ⇌ 2 H+ [cytosol] + K+ [cytosol]

33. L-Isoleucine Transport In Via Sodium Symport
   L-Isoleucine [extracellular] + Na+ [extracellular] ⇌ L-Isoleucine [cytosol] + Na+ [cytosol]

34. Cotransport of L-alanine and H+
   2 L-Alanine [extracellular] + 2 H+ [extracellular] ⇌ 2 L-Alanine [cytosol] + 2 H+ [cytosol]

35. Cotransport of L-serine and H+
   2 L-Serine [extracellular] + 2 H+ [extracellular] ⇌ 2 L-Serine [cytosol] + 2 H+ [cytosol]

36. L-Lysine Transport Out Via Proton Antiport Reversible
   L-Lysine [extracellular] + H+ [extracellular] ⇌ L-Lysine [cytosol] + H+ [cytosol]

37. Aspartate-glutamate transporter
   L-Glutamate [extracellular] + L-Aspartate [extracellular] ⇌ L-Glutamate [cytosol] + L-Aspartate [cytosol]

38. Na+/Proline-L Symporter
   L-Proline [extracellular] + Na+ [extracellular] ⇌ L-Proline [cytosol] + Na+ [cytosol]

39. Cotransport of L-phenylalanine and H+
   2 L-Phenylalanine [extracellular] + 2 H+ [extracellular] ⇌ 2 L-Phenylalanine [cytosol] + 2 H+ [cytosol]

40. Trans-Rxnbwi-115637.Ce.Maizeexp.Val_Val
   H+ [extracellular] + L-Valine [extracellular] ⇌ H+ [cytosol] + L-Valine [cytosol]

41. Asparagine/Na+ symporter
   L-Asparagine [extracellular] + Na+ [extracellular] ⇌ L-Asparagine [cytosol] + Na+ [cytosol]

42. L-tyrosine transport via diffusion (extracellular to periplasm)
   L-Tyrosine [extracellular] ⇌ L-Tyrosine [cytosol]

43. sodium independent glutamine/arginine exchange
   L-Arginine [extracellular] + L-Glutamine [extracellular] ⇌ L-Arginine [cytosol] + L-Glutamine [cytosol]

44. Cotransport of L-methionine and H+
   2 L-Methionine [extracellular] + 2 H+ [extracellular] ⇌ 2 L-Methionine [cytosol] + 2 H+ [cytosol]

45. L-threonine  via sodium symport (periplasm)
   L-Threonine [extracellular] + Na+ [extracellular] ⇌ L-Threonine [cytosol] + Na+ [cytosol]

46. Chloride/Proton Antiport
   2 Cl- [extracellular] + H+ [extracellular] ⇌ H+ [cytosol] + 2 Cl- [cytosol]

47. Trans-Rxnbwi-115637.Ce.Maizeexp.Trp_Trp, EC 2.A.3.1.-
   L-Tryptophan [extracellular] + H+ [extracellular] ⇌ L-Tryptophan [cytosol] + H+ [cytosol]

48. Cotransport of L-cysteine and H+
   2 H+ [extracellular] + 2 L-Cysteine [extracellular] ⇌ 2 H+ [cytosol] + 2 L-Cysteine [cytosol]

Subsystem: Transport